One subsystem of AGORA2 Enterococcus faecalis TUSoD Ef11, a genome-scale metabolic model of Enterococcus faecalis TUSoD Ef11, version 2.01: 7 reactions and 2 genes.

1. Ferrochelatase, Cytosol
   Fe2+ + Protoporphyrin => 2 proton + Protoheme  (cytosol)
   Genes: HMPREF0347_RS14965
   MetaNetX MNXR70157

2. glutamate-1-semialdehyde aminotransferase, EC 5.4.3.8
   L-Glutamate 1-semialdehyde <=> 5-Amino-4-oxopentanoate  (cytosol)
   MetaNetX MNXR2422

3. Porphobilinogen Synthase, EC 4.2.1.24
   2 5-Amino-4-oxopentanoate => 2 Water + proton + Porphobilinogen  (cytosol)
   Rhea 24067; KEGG R00036; MetaNetX MNXR103095

4. Hydroxymethylbilane Synthase, EC 2.5.1.61, 4.3.1.8
   Water + 4 Porphobilinogen => Hydroxymethylbilane + 4 Ammonium  (cytosol)
   Rhea 13188; KEGG R00084; MetaNetX MNXR100658

5. Uroporphyrinogen-Iii Synthase, EC 4.2.1.75
   Hydroxymethylbilane => Water + Uroporphyrinogen III  (cytosol)
   KEGG R03165; MetaNetX MNXR105139

6. Uroporphyrinogen Decarboxylase (Uroporphyrinogen Iii), EC 4.1.1.37
   4 proton + Uroporphyrinogen III => 4 Carbon dioxide + Coproporphyrinogen III  (cytosol)
   KEGG R03197; MetaNetX MNXR105140

7. Coproporphyrinogen Oxidase (O2 Required), EC 1.3.3.3
   Coproporphyrinogen III + 2 proton + O2 => 2 Carbon dioxide + 2 Water + Protoporphyrinogen IX  (cytosol)
   Genes: HMPREF0347_RS08580
   Rhea 18260; KEGG R03220; MetaNetX MNXR96880

Genes: HMPREF0347_RS08580, HMPREF0347_RS14965

Subsystem: Heme synthesis